AGORA2 Salmonella enterica subsp enterica serovar Typhi str CR0044: Bile acid metabolism
Organism: Salmonella enterica subsp enterica serovar Typhi str CR0044
3 reactions and 2 genes.

- Glycodeoxycholic Acid + H2O -> deoxycholic acid + Glycine + H+ in the periplasm. Glycodeoxycholate hydrolysis by bile salt hydrolase (EC 3.5.1.24), periplasmatic, no gene assigned.
- 3alpha,7alpha,12alpha,24-Tetrahydroxy-5beta-cholestanoyl-CoA + NAD+ <-> 3alpha,7alpha,12alpha-trihydroxy-24-oxo-5beta-cholestan-26-oyl-CoA(4-) + H+ + NADH in the cytosol. rxn03289, encoded by Y3Y_RS0103385 or Y3Y_RS0122160.
- H2O + Taurodeoxycholic acid -> deoxycholic acid + Taurine in the periplasm. Taurodeoxycholate hydrolysis by bile salt hydrolase (EC 3.5.1.24), periplasmatic, no gene assigned.